One subsystem of E_rectale_ATCC33656 (cumbof/muODE), a genome-scale metabolic model of an organism or community that the file does not name: 16 reactions and 7 genes.

reaction | equation | compartment | EC | gene rule | PMID
Adenosine:phosphate alpha-D-ribosyltransferase | Phosphate + Adenosine <=> Adenine + Ribose 1-phosphate | cytosol | 2.4.2.1 | NC_012781_1_262 | -
Deoxyadenosine:orthophosphate ribosyltransferase | Phosphate + Deoxyadenosine <=> Adenine + deoxyribose-1-phosphate | cytosol | 2.4.2.1 | NC_012781_1_262 | -
Deoxyguanosine:orthophosphate ribosyltransferase | Phosphate + Deoxyguanosine <=> Guanine + deoxyribose-1-phosphate | cytosol | 2.4.2.1 | NC_012781_1_262 | -
guanosine:phosphate alpha-D-ribosyltransferase | Phosphate + Guanosine <=> Ribose 1-phosphate + Guanine | cytosol | 2.4.2.1 | NC_012781_1_262 | -
inosine:phosphate alpha-D-ribosyltransferase | Phosphate + Inosine <=> Ribose 1-phosphate + HYXN | cytosol | 2.4.2.1 | NC_012781_1_262 | -
Deoxyinosine:orthophosphate ribosyltransferase | Phosphate + Deoxyinosine <=> HYXN + deoxyribose-1-phosphate | cytosol | 2.4.2.1 | NC_012781_1_262 | -
deoxyuridine:orthophosphate 2-deoxy-D-ribosyltransferase | Phosphate + Deoxyuridine <=> Uracil + deoxyribose-1-phosphate | cytosol | 2.4.2.1 | NC_012781_1_262 | -
purine-nucleoside:phosphate ribosyltransferase | Phosphate + Nebularine <=> Ribose 1-phosphate + Purine | cytosol | 2.4.2.1 | NC_012781_1_262 | -
1,2-Ethanediol:NAD+ oxidoreductase | NAD + 1,2-Ethanediol <=> H+ + NADH + Glycolaldehyde | cytosol | 1.1.1.77 | NC_012781_1_1973 or NC_012781_1_86 or NC_012781_1_946 | -
Propane-1,2-diol:NAD+ oxidoreductase | NAD + 1,2-Propanediol <=> H+ + NADH + L-Lactaldehyde | cytosol | 1.1.1.77 | NC_012781_1_1973 or NC_012781_1_86 or NC_012781_1_946 | -
(S)-Propane-1,2-diol:NAD+ oxidoreductase | NAD + (2S)-propane-1,2-diol <=> H+ + NADH + L-Lactaldehyde | cytosol | 1.1.1.77 | NC_012781_1_1973 or NC_012781_1_86 or NC_012781_1_946 | -
N-Ribosylnicotinamide:orthophosphate ribosyltransferase | Phosphate + N-Ribosylnicotinamide => H+ + Ribose 1-phosphate + Nicotinamide | cytosol | 2.4.2.1 | NC_012781_1_262 | -
Nicotinate D-ribonucleoside:orthophosphate ribosyltransferase | Phosphate + Nicotinate D-ribonucleoside => H+ + Ribose 1-phosphate + Niacin | cytosol | 2.4.2.1 | NC_012781_1_262 | -
Xanthosine:orthophosphate ribosyltransferase | Phosphate + Xanthosine => Ribose 1-phosphate + XAN | cytosol | 2.4.2.1 | NC_012781_1_262 | -
(R)-Propane-1,2-diol:NAD+ oxidoreductase | NAD + (R)-1,2-Propanediol <=> H+ + NADH + D-Lactaldehyde | cytosol | 1.1.1.77 | NC_012781_1_1973 or NC_012781_1_86 or NC_012781_1_946 | -
ribose 1,5-bisphosphate isomerase | Ribose 1,5-bisphosphate <=> 2 H+ + D-Ribulose 1,5-bisphosphate | cytosol | 5.3.1.29 | NC_012781_1_1420 or NC_012781_1_1532 or NC_012781_1_2500 | -

Subsystem: PWY-8440